Fructose and mannose metabolism in an organism or community that the file does not name
Subsystem of ModelinRefCondition_udp (SystemsBioinformatics/cbmpy), a genome-scale metabolic model of an organism or community that the file does not name. It holds 3 reactions.
The model file names no subsystems; reactions are grouped by the subsystem or pathway that their identifiers have in BiGG, VMH, KEGG or MetaCyc, so a group may be only a fragment of its pathway.

1. GDP-L-fucose synthase (GFUCS), EC 1.1.1.271
   H+ + NADPH + GDP-4-dehydro-6-deoxy-D-mannose → NADP+ + GDP-L-fucose  (cytosol)

2. D-Fructose 1-phosphate D-glyceraldehyde-3-phosphate-lyase (FBA2), EC 4.1.2.13
   D-Fructose 1-phosphate ⇌ D-Glyceraldehyde + Dihydroxyacetone phosphate  (cytosol)

3. mannose-1-phosphate guanylyltransferase (MAN1PT), EC 2.7.7.13
   H+ + GTP + D-Mannose 1-phosphate → Diphosphate + GDP-D-mannose  (cytosol)